One subsystem of Path2Models BMID000000141513, a genome-scale metabolic model of Thermomonospora curvata (strain ATCC 19995 / DSM 43183 / JCM 3096 / NCIMB 10081): 53 reactions and 86 genes.
The model assigns no subsystems; reactions are grouped by the KEGG pathway of their KEGG reaction, so a group may be only a fragment of its pathway. Arrows are two-way because the pipeline did not curate directions.

1. L-Glutamate:ammonia ligase (ADP-forming), EC 6.3.1.2
   H(+) + L-glutamine zwitterion + ADP + phosphate ⇌ NH4(+) + ATP + L-glutamate  (intracellular)
   Genes: Tcur_3102 or Tcur_3106 or MetaCyc_GHHD_3156_MONOMER or MetaCyc_GHHD_3160_MONOMER

2. L-glutamate:NAD+ oxidoreductase (deaminating), EC 1.4.1.2, 1.4.1.3, 1.4.1.4
   H2O + NAD(+) + L-glutamate ⇌ H(+) + NADH(2-) + NH4(+) + 2-oxoglutarate  (intracellular)
   Genes: Tcur_4011 or Tcur_0396 or Tcur_2617 or Tcur_2865 or Tcur_2866 or MetaCyc_GHHD_4077_MONOMER

3. L-Glutamate:NADP+ oxidoreductase (deaminating), EC 1.4.1.13, 1.4.1.2, 1.4.1.3, 1.4.1.4
   H2O + NADP(+) + L-glutamate ⇌ H(+) + NH4(+) + 2-oxoglutarate + NADPH  (intracellular)
   Genes: Tcur_0396 or Tcur_2617 or Tcur_2865 or Tcur_2866 or Tcur_4011 or MetaCyc_GHHD_403_MONOMER

4. N2-Acetyl-L-ornithine:2-oxoglutarate aminotransferase, EC 2.6.1.11
   2-oxoglutarate + N(2)-acetyl-L-ornithine zwitterion ⇌ 2-acetamido-5-oxopentanoate + L-glutamate  (intracellular)
   Genes: Tcur_2154 or MetaCyc_GHHD_2198_MONOMER

5. N-acetyl-L-glutamate-5-semialdehyde:NADP+ 5-oxidoreductase (phosphrylating), EC 1.2.1.38
   H(+) + N-acetyl-L-gamma-glutamyl phosphate(3-) + NADPH ⇌ 2-acetamido-5-oxopentanoate + NADP(+) + phosphate  (intracellular)
   Genes: Tcur_2151 or MetaCyc_GHHD_2195_MONOMER

6. (S)-1-pyrroline-5-carboxylate:NADP+ oxidoreductase, EC 1.5.1.12
   2 H2O + (S)-1-pyrroline-5-carboxylate + NADP(+) ⇌ H(+) + NADPH + L-glutamate  (intracellular)
   Genes: Tcur_4016 or MetaCyc_GHHD_4082_MONOMER

7. (S)-1-pyrroline-5-carboxylate:NAD+ oxidoreductase, EC 1.5.1.-, 1.5.1.12
   2 H2O + (S)-1-pyrroline-5-carboxylate + NAD(+) ⇌ H(+) + NADH(2-) + L-glutamate  (intracellular)
   Genes: Tcur_4016

8. acetyl-CoA:L-glutamate N-acetyltransferase, EC 2.1.4.1, 2.3.1.1
   H(+) + CoA + N-acetyl-L-glutamate(2-) ⇌ acetyl-CoA(4-) + L-glutamate  (intracellular)
   Genes: Tcur_2152 or Tcur_4479 or MetaCyc_GHHD_2196_MONOMER

9. N2-Acetyl-L-ornithine:L-glutamate N-acetyltransferase, EC 2.3.1.35
   L-ornithinium(1+) + N-acetyl-L-glutamate(2-) ⇌ N(2)-acetyl-L-ornithine zwitterion + L-glutamate  (intracellular)
   Genes: Tcur_2152 or MetaCyc_GHHD_2196_MONOMER

10. N2-Acetyl-L-ornithine amidohydrolase, EC 3.5.1.14, 3.5.1.16
   H2O + N(2)-acetyl-L-ornithine zwitterion ⇌ L-ornithinium(1+) + acetate  (intracellular)
   Genes: Tcur_2152 or MetaCyc_GHHD_4403_MONOMER

11. Carbamoyl-phosphate:L-ornithine carbamoyltransferase, EC 2.1.3.3
   H(+) + L-citrulline zwitterion + phosphate ⇌ L-ornithinium(1+) + carbamoyl phosphate(2-)  (intracellular)
   Genes: Tcur_2155 or MetaCyc_GHHD_2199_MONOMER

12. L-Ornithine:2-oxo-acid aminotransferase, EC 2.6.1.13
   L-ornithinium(1+) + 2-oxoglutarate ⇌ L-glutamic 5-semialdehyde zwitterion + L-glutamate  (intracellular)
   Genes: Tcur_1135

13. L-Glutamate 5-semialdehyde:NAD+ oxidoreductase, EC 1.5.1.12
   H2O + L-glutamic 5-semialdehyde zwitterion + NAD(+) ⇌ 2 H(+) + NADH(2-) + L-glutamate  (intracellular)
   Genes: Tcur_4016

14. L-erythro-4-hydroxyglutamate:2-oxoglutarate aminotransferase, EC 2.6.1.1, 2.6.1.23
   2-oxoglutarate + 4-hydroxy-L-glutamate(1-) ⇌ L-glutamate + D-4-hydroxy-2-oxoglutarate  (intracellular)
   Genes: Tcur_2617

15. D-4-Hydroxy-2-oxoglutarate glyoxylate-lyase, EC 4.1.1.3, 4.1.2.14, 4.1.3.16
   pyruvate + glyoxylate ⇌ D-4-hydroxy-2-oxoglutarate  (intracellular)
   Genes: Tcur_1744

16. D-Aspartate:2-oxoglutarate aminotransferase, EC 2.6.1.21
   4-hydroxy-L-glutamate(1-) + oxaloacetate ⇌ D-4-hydroxy-2-oxoglutarate + D-aspartate(1-)  (intracellular)
   Genes: Tcur_2617

17. ATP:L-glutamate 5-phosphotransferase, EC 2.7.2.11
   ATP + L-glutamate ⇌ L-gamma-glutamyl phosphate(2-) + ADP  (intracellular)
   Genes: Tcur_1551 or MetaCyc_GHHD_1577_MONOMER

18. L-glutamate-5-semialdehyde:NADP+ 5-oxidoreductase (phosphorylating), EC 1.2.1.41
   H(+) + L-gamma-glutamyl phosphate(2-) + NADPH ⇌ L-glutamic 5-semialdehyde zwitterion + NADP(+) + phosphate  (intracellular)
   Genes: Tcur_1552 or MetaCyc_GHHD_1578_MONOMER

19. R03314
   H(+) + H2O + (S)-1-pyrroline-5-carboxylate ⇌ L-glutamic 5-semialdehyde zwitterion  (intracellular)

20. L-Proline:NADP+ 5-oxidoreductase, EC 1.5.1.2
   2 H(+) + (S)-1-pyrroline-5-carboxylate + NADPH ⇌ L-proline + NADP(+)  (intracellular)
   Genes: Tcur_4459 or Tcur_4460 or MetaCyc_GHHD_4529_MONOMER

21. trans-4-Hydroxy-L-proline:NADP+ 5-oxidoreductase, EC 1.5.1.12, 1.5.1.2
   H(+) + H(+) + NADPH + 1-pyrroline-3-hydroxy-5-carboxylate ⇌ NADP(+) + trans-4-hydroxy-L-proline zwitterion  (intracellular)
   Genes: Tcur_4459

22. trans-4-Hydroxy-L-proline:NAD+ 5-oxidoreductase, EC 1.5.1.12, 1.5.1.2
   H(+) + H(+) + NADH(2-) + 1-pyrroline-3-hydroxy-5-carboxylate ⇌ NAD(+) + trans-4-hydroxy-L-proline zwitterion  (intracellular)
   Genes: Tcur_4459

23. trans-4-Hydroxy-L-proline:(acceptor) oxidoreductase, EC 1.5.-.-, 1.5.1.12, 1.5.99.8
   H(+) + FADH2 + 1-pyrroline-3-hydroxy-5-carboxylate ⇌ trans-4-hydroxy-L-proline zwitterion + FAD  (intracellular)
   Genes: Tcur_4459

24. L-Proline:NAD+ 5-oxidoreductase, EC 1.5.1.2, 1.5.99.8
   H(+) + H(+) + NADH(2-) + (S)-1-pyrroline-5-carboxylate ⇌ L-proline + NAD(+)  (intracellular)
   Genes: Tcur_4459 or Tcur_4460

25. L-1-Pyrroline-3-hydroxy-5-carboxylate:NAD+ oxidoreductase, EC 1.5.1.-, 1.5.1.12
   2 H2O + NAD(+) + 1-pyrroline-3-hydroxy-5-carboxylate ⇌ H(+) + NADH(2-) + 4-hydroxy-L-glutamate(1-)  (intracellular)
   Genes: Tcur_4016 or MetaCyc_GHHD_4082_MONOMER

26. L-1-Pyrroline-3-hydroxy-5-carboxylate:NADP+ oxidoreductase, EC 1.5.1.12
   2 H2O + NADP(+) + 1-pyrroline-3-hydroxy-5-carboxylate ⇌ H(+) + 4-hydroxy-L-glutamate(1-) + NADPH  (intracellular)
   Genes: Tcur_4016

27. L-erythro-4-Hydroxyglutamate:NAD+ oxidoreductase, EC 1.5.1.12, 1.5.99.8
   H2O + L-4-hydroxyglutamate semialdehyde + NAD(+) ⇌ 2 H(+) + NADH(2-) + 4-hydroxy-L-glutamate(1-)  (intracellular)
   Genes: Tcur_4016 or Tcur_4460

28. 4-aminobutanal:NAD+ 1-oxidoreductase, EC 1.2.1.-, 1.2.1.19, 1.2.1.3
   H2O + 4-ammoniobutanal + NAD(+) ⇌ 2 H(+) + NADH(2-) + 4-aminobutanoate  (intracellular)
   Genes: Tcur_2580

29. 4-Aminobutyraldehyde:NAD+ oxidoreductase, EC 1.2.1.3
   H2O + 4-ammoniobutanal + NADP(+) ⇌ 2 H(+) + 4-aminobutanoate + NADPH  (intracellular)
   Genes: Tcur_2580

30. 4-Guanidinobutanoate amidinohydrolase, EC 3.5.3.7
   urea + 4-aminobutanoate ⇌ 4-guanidinobutanoic acid zwitterion + H2O  (intracellular)

31. 4-Guanidinobutanamide amidohydrolase, EC 3.5.1.4
   H2O + 4-guanidiniumylbutanamide(1+) ⇌ 4-guanidinobutanoic acid zwitterion + NH4(+)  (intracellular)
   Genes: Tcur_1346 or Tcur_1781 or Tcur_3358 or MetaCyc_GHHD_629_MONOMER or MetaCyc_GHHD_1369_MONOMER or MetaCyc_GHHD_1818_MONOMER or MetaCyc_GHHD_3042_MONOMER or MetaCyc_GHHD_3414_MONOMER or MetaCyc_GHHD_3620_MONOMER

32. Urea amidohydrolase, EC 3.5.1.5
   2 H(+) + urea + H2O ⇌ CO(2) + 2 NH4(+)  (intracellular)
   Genes: Tcur_2065 or Tcur_2066 or Tcur_2068 or Tcur_3202 or Tcur_3203 or Tcur_3204 or MetaCyc_GHHD_2109_MONOMER or MetaCyc_GHHD_2110_MONOMER or MetaCyc_GHHD_2112_MONOMER or MetaCyc_GHHD_3258_MONOMER or MetaCyc_GHHD_3259_MONOMER or MetaCyc_GHHD_3260_MONOMER

33. Carbon-dioxide:ammonia ligase (ADP-forming,carbamate-phosphorylating), EC 6.3.4.16
   3 H(+) + carbamoyl phosphate(2-) + 2 ADP + phosphate ⇌ CO(2) + NH4(+) + H2O + 2 ATP  (intracellular)
   Genes: MetaCyc_GHHD_3066_MONOMER

34. ATP:carbamate phosphotransferase, EC 2.7.2.2
   2 H(+) + carbamoyl phosphate(2-) + ADP ⇌ CO(2) + NH4(+) + ATP  (intracellular)

35. L-Arginine:oxygen 2-oxidoreductase (decarboxylating), EC 1.13.12.1
   dioxygen + L-argininium(1+) ⇌ CO(2) + H2O + 4-guanidiniumylbutanamide(1+)  (intracellular)

36. S-adenosyl-L-methionine carboxy-lyase [(5-deoxy-5-adenosyl)(3-aminopropyl)methylsulfonium-forming], EC 4.1.1.50
   H(+) + S-adenosyl-L-methionine ⇌ CO(2) + S-adenosylmethioninaminium  (intracellular)

37. S-adenosylmethioninamine:putrescine 3-aminopropyltransferase, EC 2.5.1.16
   H(+) + spermidine(3+) + 5'-S-methyl-5'-thioadenosine ⇌ putrescine + S-adenosylmethioninaminium  (intracellular)
   Genes: Tcur_1156

38. S-adenosylmethioninamine:spermidine 3-aminopropyltransferase, EC 2.5.1.16, 2.5.1.22
   H(+) + 5'-S-methyl-5'-thioadenosine + spermine(4+) ⇌ spermidine(3+) + S-adenosylmethioninaminium  (intracellular)
   Genes: Tcur_1156 or MetaCyc_GHHD_1176_MONOMER

39. N-Acetylputrescine:oxygen oxidoreductase(deaminating)(flavin-containing), EC 1.4.3.4
   H(+) + NH4(+) + 4-acetamidobutanal + hydrogen peroxide ⇌ H(+) + N-acetylputrescinium + H2O + dioxygen  (intracellular)
   Genes: Tcur_3201

40. L-Arginine,NADPH:oxygen oxidoreductase (nitric-oxide-forming), EC 1.14.13.165, 1.14.13.39
   4 H2O + 2 L-citrulline zwitterion + 2 nitric oxide + 3 NADP(+) ⇌ H(+) + 4 dioxygen + 3 NADPH + 2 L-argininium(1+)  (intracellular)
   Genes: Tcur_0096

41. 2-(Nomega-L-arginino)succinate arginine-lyase (fumarate-forming), EC 4.3.2.1
   L-argininium(1+) + fumarate(2-) ⇌ (N(omega)-L-arginino)succinate(1-)  (intracellular)
   Genes: Tcur_2158 or MetaCyc_GHHD_2202_MONOMER

42. L-Citrulline:L-aspartate ligase (AMP-forming), EC 6.3.4.5
   H(+) + diphosphate(3-) + AMP + (N(omega)-L-arginino)succinate(1-) ⇌ L-citrulline zwitterion + ATP + L-aspartate(1-)  (intracellular)
   Genes: Tcur_2157 or MetaCyc_GHHD_2201_MONOMER

43. L-Arginine iminohydrolase, EC 3.5.3.15, 3.5.3.6
   H2O + L-argininium(1+) ⇌ NH4(+) + L-citrulline zwitterion  (intracellular)
   Genes: Tcur_0096 or MetaCyc_GHHD_99_MONOMER

44. L-ornithine ammonia-lyase (cyclizing; L-proline-forming), EC 4.3.1.12
   L-ornithinium(1+) ⇌ L-proline + NH4(+)  (intracellular)
   Genes: Tcur_1883

45. L-Glutamine amidohydrolase, EC 1.4.1.13, 1.4.7.1, 3.5.1.2, 3.5.1.38, 4.3.3.6, 6.3.5.4, 6.3.5.5
   H2O + L-glutamine zwitterion ⇌ NH4(+) + L-glutamate  (intracellular)
   Genes: Tcur_3102 or Tcur_3106 or MetaCyc_GHHD_2013_MONOMER or MetaCyc_GHHD_3066_MONOMER or MetaCyc_GHHD_3764_MONOMER or MetaCyc_GHHD_4241_MONOMER or MetaCyc_GHHD_2920_MONOMER or MetaCyc_GHHD_3067_MONOMER

46. L-proline:(acceptor) oxidoreductase, EC 1.5.99.8
   H(+) + AH2 + (S)-1-pyrroline-5-carboxylate ⇌ L-proline + an oxidized electron acceptor  (intracellular)
   Genes: Tcur_4460 or Tcur_4459 or MetaCyc_GHHD_4530_MONOMER

47. R00135, EC 3.4.11.5
   H2O + a peptide ⇌ L-proline + a peptide  (intracellular)
   Genes: Tcur_2838

48. L-Arginine amidinohydrolase, EC 3.5.3.1
   H2O + L-argininium(1+) ⇌ L-ornithinium(1+) + urea  (intracellular)

49. Creatine amidinohydrolase, EC 3.5.3.3
   H2O + creatine zwitterion ⇌ urea + sarcosine  (intracellular)

50. N4-Acetylaminobutanal:NAD+ oxidoreductase, EC 1.2.1.3
   2 H(+) + NADH(2-) + 4-acetamidobutanoate ⇌ 4-acetamidobutanal + H2O + NAD(+)  (intracellular)
   Genes: Tcur_2580 or MetaCyc_GHHD_334_MONOMER or MetaCyc_GHHD_867_MONOMER or MetaCyc_GHHD_868_MONOMER or MetaCyc_GHHD_1383_MONOMER or MetaCyc_GHHD_2627_MONOMER or MetaCyc_GHHD_3453_MONOMER or MetaCyc_GHHD_3972_MONOMER or MetaCyc_GHHD_4315_MONOMER

51. N-succinyl-L-glutamate 5-semialdehyde:NAD+ oxidoreductase, EC 1.2.1.71
   2 H(+) + NADH(2-) + N-(3-carboxylatopropanoyl)-L-glutamate(3-) ⇌ N-succinyl-L-glutamic 5-semialdehyde(2-) + H2O + NAD(+)  (intracellular)
   Genes: MetaCyc_GHHD_334_MONOMER or MetaCyc_GHHD_867_MONOMER or MetaCyc_GHHD_868_MONOMER or MetaCyc_GHHD_1383_MONOMER or MetaCyc_GHHD_2627_MONOMER or MetaCyc_GHHD_3453_MONOMER or MetaCyc_GHHD_3972_MONOMER or MetaCyc_GHHD_4315_MONOMER

52. ATP:N-acetyl-L-glutamate 5-phosphotransferase, EC 2.7.2.8
   ATP + N-acetyl-L-glutamate(2-) ⇌ N-acetyl-L-gamma-glutamyl phosphate(3-) + ADP  (intracellular)
   Genes: Tcur_2153 or MetaCyc_GHHD_2197_MONOMER

53. Creatinine amidohydrolase, EC 3.5.2.10
   creatinine + H2O ⇌ creatine zwitterion  (intracellular)
   Genes: Tcur_2360 or Tcur_2750 or MetaCyc_GHHD_2407_MONOMER or MetaCyc_GHHD_2803_MONOMER

Subsystem: Arginine and proline metabolism